SRR9275559.asm1 (Gibbons-Lab/2021_microbiome_course_data): Pentose and glucuronate interconversions
Organism: an organism or community that the file does not name
6 reactions and 3 genes.
The model file names no subsystems; reactions are grouped by the subsystem or pathway that their identifiers have in BiGG, VMH, KEGG or MetaCyc, so a group may be only a fragment of its pathway.

reaction | equation | compartment | EC | gene rule | PMID
ABFA: Alpha-N-arabinofuranosidase | Alpha-L-Arabinan (3 subunits) + 2 H2O -> 3 L-Arabinose | extracellular space | - | k141_55_39 | -
ABTpp2: D-arabinitol transport in via proton symporter | D-Arabitol [extracellular space] + H+ [extracellular space] -> D-Arabitol [cytosol] + H+ [cytosol] | several | - | k141_36_38 | -
ABTDG: D-arabitol dehydrogenase | D-Arabitol + Nicotinamide adenine dinucleotide <-> H+ + Nicotinamide adenine dinucleotide - reduced + D-Xylulose | cytosol | 1.1.1.11 | - | -
ARABR: Arabinose reductase | L-Arabinose + H+ + Nicotinamide adenine dinucleotide phosphate - reduced -> L Arabinitol + Nicotinamide adenine dinucleotide phosphate | cytosol | 1.1.1.2, 1.1.1.21 | k141_32_38 | -
Rbtt2: Ribitol transport in via proton symporter | H+ [extracellular space] + Ribitol [extracellular space] -> H+ [cytosol] + Ribitol [cytosol] | several | - | k141_36_38 | -
RBTDG: Ribitol dehydrogenase | Nicotinamide adenine dinucleotide + Ribitol <-> H+ + Nicotinamide adenine dinucleotide - reduced + D-Ribulose | cytosol | 1.1.1.56 | - | -

Genes: k141_55_39, k141_36_38, k141_32_38